ROS detoxification in Klebsiella pneumoniae pneumoniae MGH78578
Subsystem of AGORA 1.03 Klebsiella pneumoniae pneumoniae MGH78578, a genome-scale metabolic model of Klebsiella pneumoniae pneumoniae MGH78578. It holds 3 reactions and 6 genes.

- 2 H+ + 2 superoxide -> Hydrogen peroxide + O2 in the cytosol. Superoxide Dismutase (EC 1.15.1.1), encoded by 272620.3.peg.1997 or 272620.3.peg.2008 or 272620.3.peg.4259.
- Hydrogen peroxide + Reduced thioredoxin -> 2 H2O + Oxidized thioredoxin in the cytosol. hydrogen peroxide reductase (thioredoxin) (EC 1.11.1.15, 1.11.1.16), encoded by 272620.3.peg.2913.
- 2 Hydrogen peroxide -> 2 H2O + O2 in the cytosol. Hydrogen-Peroxide:Hydrogen-Peroxide Oxidoreductase Ec:1.11.1.6, encoded by 272620.3.peg.1255 or 272620.3.peg.1831.

Genes: 272620.3.peg.1997, 272620.3.peg.2008, 272620.3.peg.4259, 272620.3.peg.2913, 272620.3.peg.1255, 272620.3.peg.1831